One subsystem of AGORA 1.03 Campylobacter gracilis RM3268, a genome-scale metabolic model of Campylobacter gracilis RM3268: 5 reactions and 6 genes.

1. D-Fructose 1-Phosphate D-Glyceraldehyde-3-Phosphate-Lyase, EC 4.1.2.13
   D-Fructose 1-phosphate <=> Dihydroxyacetone phosphate + D-Glyceraldehyde  (cytosol)
   Genes: g.2260.peg.676

2. Triokinase, EC 2.7.1.28
   ATP + D-Glyceraldehyde => ADP + Glyceraldehyde 3-phosphate + H+  (cytosol)
   Genes: g.2260.peg.1577

3. Mannose-1-Phosphate Guanylyltransferase (GDP), EC 2.7.7.22
   GDP + H+ + D-Mannose 1-phosphate => GDP-alpha-D-mannose(2-) + phosphate  (cytosol)
   Genes: g.2260.peg.1248 or g.2260.peg.1248

4. Phosphomannomutase, EC 5.4.2.8
   D-Mannose 1-phosphate <=> D-Mannose 6-phosphate  (cytosol)
   Genes: g.2260.peg.1946 or g.2260.peg.1992

5. xylose isomerase, EC 5.3.1.5
   D-glucose <=> D-Fructose  (cytosol)
   Genes: g.2260.peg.931

Subsystem: Fructose and mannose metabolism